Path2Models BMID000000140823: Reactions with no subsystem (part 1 of 2)
Organism: Hyperthermus butylicus (strain DSM 5456 / JCM 9403)
235 reactions and 170 genes.

reaction | equation | compartment | EC | gene rule | PMID
MNXR20792_i | (S)-4,5-dihydroxypentane-2,3-dione ⇌ (2S,4S)-2-methyl-2,4-dihydroxydihydrofuran-3-one | intracellular | - | - | -
MNXR20794_i | H2O + (2S,4S)-2-methyl-2,4-dihydroxydihydrofuran-3-one ⇌ (2S,4S)-2-methyl-2,3,3,4-tetrahydroxytetrahydrofuran | intracellular | - | - | -
MNXR62621_i | H(+) + Fe(2+) + hydrogen peroxide ⇌ Fe(3+) + H2O + hydroxyl | intracellular | - | - | -
MNXR62372_i | H(+) + 8-oxo-dGTP ⇌ dGTP(3-) + hydroxyl | intracellular | - | - | -
MNXR62371_i | H(+) + 8-oxo-GTP ⇌ GTP + hydroxyl | intracellular | - | - | -
MNXR22215_i | 2 Fe(2+) + 2 dioxygen ⇌ 2 Fe(3+) + 2 superoxide | intracellular | - | - | -
MNXR20355_i | H(+) + 2 H(+) + 2 Fe(2+) + sulfate ⇌ 2 Fe(3+) + H2O + HSO(3)(-) | intracellular | - | MetaCyc_GC56_462_MONOMER | -
MNXR15807_i: O3-acetyl-L-serine:thiosulfate 2-amino-2-carboxyethyltransferase (reducing, L-cysteine-forming) | H(+) + thioredoxin + trioxidosulfanidosulfate(1-) + O-acetyl-L-serine zwitterion ⇌ thioredoxin disulfide + acetate + L-cysteine zwitterion + HSO(3)(-) | intracellular | 2.5.1.47, 2.5.1.49, 4.2.99.8 | HBUT_RS00585 or HBUT_RS08295 | -
MNXR585_i: O-acetyl-L-homoserine:methanethiol 3-amino-3-carboxypropyltransferase | H(+) + acetate + L-methionine zwitterion ⇌ methanethiol + O-acetyl-L-homoserine zwitterion | intracellular | 2.5.1.49, 4.2.99.10 | MetaCyc_GC56_726_MONOMER | -
MNXR15376_i: O3-Acetyl-L-serine acetate-lyase (adding hydrogen sulfide) | 2 H(+) + acetate + L-selenocysteine zwitterion ⇌ H(+) + O-acetyl-L-serine zwitterion + hydrogen selenide | intracellular | 2.5.1.47 | MetaCyc_GC56_113_MONOMER or MetaCyc_GC56_1585_MONOMER | -
MNXR15065_i: R02508 | H(+) + succinate(2-) + cystathionine ⇌ L-cysteine zwitterion + O-succinyl-L-homoserinate(1-) | intracellular | 2.5.1.48 | HBUT_RS04290 | -
MNXR23192_i | H(+) + HSO(3)(-) ⇌ HSO(3)(-) | intracellular | - | - | -
MNXR64192_i | H2O + 2 ferricytochrome c + HSO(3)(-) ⇌ 2 a reduced c-type cytochrome + sulfate | intracellular | 1.8.2.1 | MetaCyc_GC56_462_MONOMER | -
MNXR63926_i | thioredoxin + alkyl hydroperoxide ⇌ thioredoxin disulfide + H2O + a primary alcohol | intracellular | 1.11.1.15 | MetaCyc_GC56_228_MONOMER | -
MNXR61450_i | [protein]-disulfide + H2O + a primary alcohol ⇌ alkyl hydroperoxide + 2 peptidyl-cysteine | intracellular | 1.11.1.15 | MetaCyc_GC56_228_MONOMER | -
MNXR61487_i | a DNA containing 6-O-methylguanine + peptidyl-cysteine ⇌ DNA (without 6-O-methylguanine) + a protein-S-methyl-L-cysteine | intracellular | 2.1.1.63 | MetaCyc_GC56_1117_MONOMER | -
MNXR59196_i: Glycerophosphodiester glycerophosphohydrolase | H2O + glycerol 1-phosphodiester ⇌ H(+) + sn-glycerol 3-phosphate(2-) + a primary alcohol | intracellular | 3.1.4.46 | MetaCyc_GC56_322_MONOMER or MetaCyc_GC56_805_MONOMER | -
MNXR7457_i: 2'-Deoxyribonucleoside diphosphate:oxidized-thioredoxin 2'-oxidoreductase | thioredoxin + ribonucleoside diphosphate ⇌ thioredoxin disulfide + H2O + 2'-deoxyribonucleoside diphosphate | intracellular | 1.17.4.1 | MetaCyc_GC56_854_MONOMER | -
MNXR7456_i: 2'-Deoxyribonucleoside triphosphate:oxydized-thioredoxin 2'-oxidoreductase | thioredoxin + ribonucleoside triphosphate ⇌ thioredoxin disulfide + H2O + 2'-deoxyribonucleoside triphosphate | intracellular | 1.17.4.2 | MetaCyc_GC56_854_MONOMER or MetaCyc_GC56_138_MONOMER | -
MNXR59141_i: Deoxynucleoside triphosphate:DNA deoxynucleotidyltransferase | 2'-deoxyribonucleoside triphosphate + DNA ⇌ diphosphate(3-) + DNA | intracellular | 2.7.7.31, 2.7.7.49, 2.7.7.7 | MetaCyc_GC56_896_MONOMER or MetaCyc_GC56_1274_MONOMER | -
MNXR61938_i | DNA + NAD(+) + (deoxynucleotides)(m) ⇌ AMP + beta-nicotinamide D-ribonucleotide + (deoxynucleotides)(m) | intracellular | 6.5.1.2 | MetaCyc_GC56_709_MONOMER | -
MNXR61937_i | diphosphate(3-) + AMP + deoxyribonucleotide ⇌ deoxyribonucleotide + ATP + (deoxynucleotides)(m) | intracellular | 6.5.1.1 | MetaCyc_GC56_709_MONOMER or MetaCyc_GC56_421_MONOMER | -
MNXR61655_i | H2O + a RNA-DNA hybrid ⇌ DNA + a nucleoside monophosphate | intracellular | 3.1.26.4 | MetaCyc_GC56_844_MONOMER | -
MNXR55353_i | diphosphate(3-) + (Z)-15-tetracosenoyl-CoA + AMP ⇌ CoA + ATP + nervonate | intracellular | 6.2.1.3 | MetaCyc_GC56_152_MONOMER | -
RXN66-484 | pristanate + CoA + ATP ⇌ pristanoyl-CoA + diphosphate(3-) + AMP | intracellular | - | MetaCyc_GC56_152_MONOMER | -
RXN66-480 | phytenate: C20H37O2 + ATP + CoA ⇌ phytenoyl-CoA: C41H68N7O17P3S + AMP + diphosphate(3-) | intracellular | - | MetaCyc_GC56_152_MONOMER | -
MNXR64149_i | diphosphate(3-) + AMP + a straight chain 2,3,4-saturated fatty acyl CoA ⇌ CoA + ATP + a straight chain 2,3,4-saturated fatty acid | intracellular | 6.2.1.- | MetaCyc_GC56_152_MONOMER | -
MNXR1994_i | caprate + CoA + ATP ⇌ diphosphate(3-) + AMP + decanoyl-CoA | intracellular | 6.2.1.3 | MetaCyc_GC56_152_MONOMER | -
MNXR1984_i | H2O + decanoyl-CoA ⇌ H(+) + caprate + CoA | intracellular | 3.1.2.2, 3.1.2.20 | - | -
MNXR2010_i | diphosphate(3-) + AMP + oleoyl-CoA(4-) ⇌ CoA + ATP + oleate | intracellular | 6.2.1.3 | MetaCyc_GC56_152_MONOMER | -
MNXR22988_i | diphosphate(3-) + AMP + acyl-CoA ⇌ CoA + ATP + oleate | intracellular | 6.2.1.3 | MetaCyc_GC56_152_MONOMER | -
MNXR62726_i | diphosphate(3-) + AMP + eicosapentaenoyl-CoA ⇌ CoA + all-cis-5,8,11,14,17-icosapentaenoate + ATP | intracellular | 6.2.1.3 | MetaCyc_GC56_152_MONOMER | -
MNXR62670_i | 2 H(+) + 3-oxocholest-4-en-26-oate + CoA + ATP ⇌ diphosphate(3-) + AMP + 3-oxocholest-4-en-26-oyl-CoA | intracellular | 6.2.1.3 | MetaCyc_GC56_152_MONOMER | -
MNXR55347_i | diphosphate(3-) + AMP + α-linolenoyl-CoA ⇌ CoA + ATP + alpha-linolenate | intracellular | 6.2.1.3 | MetaCyc_GC56_152_MONOMER | -
MNXR22341_i | diphosphate(3-) + AMP + 3-[(3aS,4S,7aS)-7a-methyl-1,5-dioxo-octahydro-1H-inden-4-yl]propanoyl-CoA ⇌ CoA + ATP + 9,17-dioxo-1,2,3,4,10,19-hexanorandrostan-5-oate | intracellular | 6.2.1.3 | MetaCyc_GC56_152_MONOMER | -
MNXR64141_i | diphosphate(3-) + AMP + a 3-methyl-branched 2,3,4-saturated fatty acyl-CoA ⇌ CoA + ATP + a 3-methyl-branched 2,3,4-saturated fatty acid | intracellular | 6.2.1.- | MetaCyc_GC56_152_MONOMER | -
MNXR2015_i | diphosphate(3-) + AMP + linoleoyl-CoA(4-) ⇌ CoA + linoleate + ATP | intracellular | 6.2.1.3 | MetaCyc_GC56_152_MONOMER | -
RXN66-483 | a 2-methyl branched 2,3,4-saturated fatty acid: + CoA + ATP ⇌ a 2-methyl branched 2,3,4-saturated fatty acyl-CoA: + diphosphate(3-) + AMP | intracellular | - | MetaCyc_GC56_152_MONOMER | -
MNXR2041_i | diphosphate(3-) + AMP + octanoyl-CoA(4-) ⇌ CoA + ATP + octanoate | intracellular | 6.2.1.2, 6.2.1.3 | MetaCyc_GC56_152_MONOMER | -
MNXR61858_i | diphosphate(3-) + AMP + a 2,3,4-saturated fatty acyl CoA ⇌ CoA + ATP + a 2,3,4-saturated fatty acid | intracellular | 6.2.1.3 | MetaCyc_GC56_152_MONOMER | -
MNXR64197_i | H2O + a 2,3,4-saturated fatty acyl CoA ⇌ H(+) + CoA + a 2,3,4-saturated fatty acid | intracellular | 3.1.2.2 | MetaCyc_GC56_590_MONOMER | -
MNXR24844_i | ATP + a tRNA precursor + 2 CTP(3-) ⇌ 3 diphosphate(3-) + a tRNA containing a 3' CCA end | intracellular | 2.7.7.72 | MetaCyc_GC56_14_MONOMER | -
MNXR21892_i | diphosphate(3-) + AMP + a 2'-phospho-[ligated tRNA] ⇌ a 5' half-tRNA molecule with a 2',3' cyclic phosphate on its 3' end + ATP + a 3' half-tRNA molecule with a hydroxyl on its 5' end | intracellular | 6.5.1.- | - | -
MNXR19678_i | a polycistronic tRNA precursor ⇌ a 5' half-tRNA molecule with a 2',3' cyclic phosphate on its 3' end + a tRNA intron + a 3' half-tRNA molecule with a hydroxyl on its 5' end | intracellular | 3.1.27.9 | MetaCyc_GC56_45_MONOMER | -
MNXR14612_i | diphosphate(3-) + RNA ⇌ RNA + ribonucleoside triphosphate | intracellular | 2.7.7.48, 2.7.7.6 | MetaCyc_GC56_52_MONOMER or MetaCyc_GC56_380_MONOMER or MetaCyc_GC56_1661_MONOMER or MetaCyc_GC56_438_MONOMER or MetaCyc_GC56_439_MONOMER or MetaCyc_GC56_530_MONOMER or MetaCyc_GC56_534_MONOMER or MetaCyc_GC56_917_MONOMER or MetaCyc_GC56_1572_MONOMER or MetaCyc_GC56_1573_MONOMER or MetaCyc_GC56_1574_MONOMER or MetaCyc_GC56_1648_MONOMER or MetaCyc_GC56_1650_MONOMER | -
MNXR17217_i | RNA + ribonucleoside diphosphate ⇌ RNA + phosphate | intracellular | 2.7.7.56, 2.7.7.8 | MetaCyc_GC56_571_MONOMER | -
MNXR8314_i: ATP:nucleoside-diphosphate phosphotransferase | H(+) + ATP + ribonucleoside diphosphate ⇌ ribonucleoside triphosphate + ADP | intracellular | 2.7.4.6 | MetaCyc_GC56_549_MONOMER | -
MNXR6657_i: NTP phosphohydrolase | H2O + ribonucleoside triphosphate ⇌ 2 H(+) + ribonucleoside diphosphate + phosphate | intracellular | 3.6.1.15, 3.6.4.13 | MetaCyc_GC56_432_MONOMER | -
MNXR38000_i | ribonucleoside diphosphate + an uncharged tRNA ⇌ a tRNA precursor with a short 3' extension + phosphate | intracellular | 2.7.7.56 | MetaCyc_GC56_571_MONOMER | -
MNXR19665_i | a tRNA precursor with a 5' extension and a short 3' extension ⇌ a single-stranded RNA + a tRNA precursor with a short 3' extension | intracellular | 3.1.26.5 | MetaCyc_GC56_556_MONOMER or MetaCyc_GC56_1308_MONOMER | -
MNXR24308_i | a tRNA precursor with a 5' extension ⇌ a single-stranded RNA + an uncharged tRNA | intracellular | 3.1.26.5 | MetaCyc_GC56_556_MONOMER | -
MNXR19554_i | H2O + nicotinamide + ADP ribose 1'',2''-cyclic phosphate + an uncharged tRNA ⇌ NAD(+) + a 2'-phospho-[ligated tRNA] | intracellular | 2.7.1.160 | MetaCyc_GC56_1373_MONOMER | -
MNXR4132_i: pyruvate:NAD+ 2-oxidoreductase (CoA-acetylating) | CoA + pyruvate + NAD(+) ⇌ NADH(2-) + CO(2) + acetyl-CoA(4-) | intracellular | 1.2.1.-, 1.2.1.51, 1.2.4.1, 1.8.1.4, 2.3.1.12 | HBUT_RS03465 or HBUT_RS03470 or HBUT_RS03475 or porB or porB or HBUT_RS03820 or HBUT_RS03825 or HBUT_RS03830 or HBUT_RS05545 or MetaCyc_GC56_1061_MONOMER | -
MNXR61852_i | H(+) + ADP + phosphate + malonyl-CoA ⇌ acetyl-CoA(4-) + ATP + bicarbonate | intracellular | 6.4.1.2 | MetaCyc_GC56_1155_MONOMER | -
MNXR62080_i | H(+) + ADP + phosphate + (S)-methylmalonyl-CoA ⇌ ATP + bicarbonate + propanoyl-CoA | intracellular | 6.4.1.3 | MetaCyc_GC56_1155_MONOMER | -
MNXR6776_i | oxaloacetate + phosphate ⇌ bicarbonate + phosphoenolpyruvate | intracellular | 4.1.1.31 | - | -
MNXR1067_i: R07641 | 2 H(+) + carbamoyl phosphate(2-) + 2 ADP + phosphate ⇌ NH4(+) + 2 ATP + bicarbonate | intracellular | 6.3.4.16, 6.3.5.5 | MetaCyc_GC56_302_MONOMER or MetaCyc_GC56_303_MONOMER | -
MNXR20175_i | H(+) + a carboxylated-biotinylated [BCCP dimer] + ADP + phosphate ⇌ ATP + bicarbonate + a biotinylated [BCCP dimer] | intracellular | 6.3.4.14 | MetaCyc_GC56_1157_MONOMER | -
MNXR24226_i | H(+) + NH4(+) ⇌ NH4(+) | intracellular | - | - | -
MNXR57584_i: pyridoxal 5'-phosphate synthase (glutamine hydrolyzing) | H(+) + pyridoxal 5'-phosphate + 4 H2O + phosphate ⇌ NH4(+) + D-glyceraldehyde 3-phosphate + D-ribose 5-phosphate | intracellular | 4.3.3.6 | MetaCyc_GC56_1032_MONOMER | -
MNXR22555_i | H2O + D-glyceraldehyde 3-phosphate + NAD(+) ⇌ 2 H(+) + NADH(2-) + 3-phospho-D-glycerate | intracellular | 1.2.1.3 | - | -
MNXR595_i: 2-Oxoglutarate dehydrogenase complex | CoA + 2-oxoglutarate + NAD(+) ⇌ NADH(2-) + CO(2) + succinyl-CoA(5-) | intracellular | 1.2.1.52, 1.2.4.2, 1.8.1.4, 2.3.1.61 | HBUT_RS05140 or HBUT_RS05545 | -
MNXR48458_i: 2-oxoglutarate:[dihydrolipoyllysine-residue succinyltransferase]-lipoyllysine 2-oxidoreductase (decarboxylating, acceptor-succinylating) | 2 H(+) + 2-oxoglutarate + Enzyme N6-(lipoyl)lysine ⇌ CO(2) + [Dihydrolipoyllysine-residue succinyltransferase] S-succinyldihydrolipoyllysine | intracellular | 1.2.4.2 | HBUT_RS05140 or HBUT_RS05545 | -
MNXR55423_i: R09094 | H(+) + formate ⇌ CO(2) + H2 | intracellular | - | HBUT_RS05490 or HBUT_RS05495 or HBUT_RS08970 or MetaCyc_GC56_1051_MONOMER | -
MNXR63219_i | H(+) + a 2(R)-hydroperoxy fatty acid ⇌ CO(2) + H2O + fatty aldehyde | intracellular | - | - | -
MNXR4550_i: pyruvate carboxy-lyase (acetaldehyde-forming) | H(+) + pyruvate ⇌ CO(2) + acetaldehyde | intracellular | 4.1.1.1, 4.1.1.7, 4.1.1.72, 4.1.1.74, 4.1.1.82 | MetaCyc_GC56_224_MONOMER | -
MNXR14641_i: 2-oxo-acid carboxy-lyase (aldehyde-forming) | H(+) + a 2-oxocarboxylate ⇌ CO(2) + aldehyde | intracellular | 4.1.1.1 | MetaCyc_GC56_224_MONOMER | -
MNXR57133_i: aldehyde:ferredoxin oxidoreductase | 3 H(+) + 2 reduced ferredoxin + fatty acid anion ⇌ 2 oxidized ferredoxin + H2O + aldehyde | intracellular | 1.2.7.5 | MetaCyc_GC56_737_MONOMER or MetaCyc_GC56_1553_MONOMER or MetaCyc_GC56_1001_MONOMER | -
MNXR61480_i | CO(2) + 2 reduced ferredoxin + succinyl-CoA ⇌ CoA + 2 oxidized ferredoxin + 2-oxoglutarate | intracellular | 1.2.7.3 | MetaCyc_GC56_983_MONOMER | -
MNXR3069_i | D-threo-isocitrate(3-) + NADP(+) ⇌ CO(2) + 2-oxoglutarate + NADPH | intracellular | 1.1.1.42 | - | -
MNXR19607_i | 2 H(+) + a [2-oxoglutarate dehydrogenase E2 protein] N6-lipoyl-L-lysine + 2-oxoglutarate ⇌ a [2-oxoglutarate dehydrogenase E2 protein] N6-S-succinyldihydrolipoyl-L-lysine + CO(2) | intracellular | 1.2.4.2 | MetaCyc_GC56_224_MONOMER | -
MNXR63852_i | H(+) + a [2-oxoglutarate dehydrogenase E2 protein] N6-dihydrolipoyl-L-lysine + succinyl-CoA ⇌ CoA + a [2-oxoglutarate dehydrogenase E2 protein] N6-S-succinyldihydrolipoyl-L-lysine | intracellular | 2.3.1.61 | - | -
MNXR62608_i | CO(2) + phosphoenolpyruvate + IDP ⇌ ITP(3-) + oxaloacetate | intracellular | 4.1.1.32 | MetaCyc_GC56_1445_MONOMER | -
MNXR64061_i | H(+) + 2-carboxyl-cerotoyl-CoA ⇌ hexacosanoyl-CoA + CO(2) | intracellular | 6.4.1.3 | MetaCyc_GC56_1155_MONOMER | -
MNXR22038_i | H(+) + a reduced hydrogenase 3 + CO(2) ⇌ an oxidized hydrogenase 3 + formate | intracellular | - | - | -
MNXR62576_i | 2 H(+) + a reduced hydrogenase 3 ⇌ an oxidized hydrogenase 3 + H2 | intracellular | - | MetaCyc_GC56_314_MONOMER or MetaCyc_GC56_1368_MONOMER | -
MNXR57817_i: hydrogen:(acceptor) oxidoreductase | AH2 ⇌ an oxidized electron acceptor + H2 | intracellular | 1.12.1.2, 1.12.2.1, 1.12.99.6 | MetaCyc_GC56_314_MONOMER or MetaCyc_GC56_1368_MONOMER | -
MNXR56677_i: succinate:acceptor oxidoreductase | AH2 + fumarate(2-) ⇌ succinate(2-) + an oxidized electron acceptor | intracellular | 1.3.99.1 | HBUT_RS00795 or sdhC or HBUT_RS00810 or MetaCyc_GC56_155_MONOMER or MetaCyc_GC56_157_MONOMER | -
MNXR56309_i: NADH:acceptor oxidoreductase | H(+) + NADH(2-) + an oxidized electron acceptor ⇌ AH2 + NAD(+) | intracellular | 1.6.99.3, 1.6.99.5 | MetaCyc_GC56_317_MONOMER or MetaCyc_GC56_190_MONOMER or MetaCyc_GC56_191_MONOMER or MetaCyc_GC56_192_MONOMER | -
MNXR56781_i: Hydrogen:NAD+ oxidoreductase | H(+) + NADH(2-) ⇌ NAD(+) + H2 | intracellular | 1.12.1.2, 1.8.1.15 | MetaCyc_GC56_314_MONOMER or MetaCyc_GC56_1368_MONOMER | -
MNXR56780_i: hydrogen:NADP+ oxidoreductase | H(+) + NADPH ⇌ NADP(+) + H2 | intracellular | 1.12.1.2, 1.12.1.3 | MetaCyc_GC56_314_MONOMER or MetaCyc_GC56_1368_MONOMER | -
MNXR63898_i | 2 H(+) + H2 + a menaquinone ⇌ 2 H(+) + a menaquinol | intracellular | 1.12.99.6 | MetaCyc_GC56_314_MONOMER or MetaCyc_GC56_1368_MONOMER | -
MNXR52040_i | 2 H(+) + formate + a menaquinone ⇌ H(+) + CO(2) + a menaquinol | intracellular | 1.1.5.6 | MetaCyc_GC56_1052_MONOMER | -
MNXR52112_i | succinate(2-) + a menaquinone ⇌ a menaquinol + fumarate(2-) | intracellular | 1.3.5.4 | MetaCyc_GC56_155_MONOMER | -
MNXR22505_i | L-canavanine + fumarate(2-) ⇌ canavaninosuccinate | intracellular | 4.3.2.1 | MetaCyc_GC56_304_MONOMER | -
MNXR20784_i | H(+) + canavaninosuccinate + diphosphate(3-) + AMP ⇌ O-ureidohomoserine + ATP + L-aspartate(1-) | intracellular | 6.3.4.5 | MetaCyc_GC56_305_MONOMER | -
MNXR20684_i | H(+) + 2 H2O + hydrogen peroxide + quinolinate(2-) + phosphate ⇌ dioxygen + L-aspartate(1-) + glycerone phosphate | intracellular | - | MetaCyc_GC56_680_MONOMER | -
MNXR8029_i: sarcosine:oxygen oxidoreductase (deaminating) | H2O + sarcosine + dioxygen ⇌ hydrogen peroxide + methylammonium + glyoxylate | intracellular | 1.4.3.19 | MetaCyc_GC56_626_MONOMER | -
MNXR63906_i | 4 H(+) + 2 H2O + 2 L-glutamine residue ⇌ 4 H(+) + 2 an ubiquinol + dioxygen | intracellular | 1.10.3.- | MetaCyc_GC56_1482_MONOMER | -
MNXR63912_i | H(+) + NADH(2-) + L-glutamine residue ⇌ an ubiquinol + NAD(+) | intracellular | 1.6.5.3, 1.6.5.9 | MetaCyc_GC56_317_MONOMER | -
MNXR63948_i | (S)-dihydroorotate + L-glutamine residue ⇌ an ubiquinol + orotate | intracellular | 1.3.5.2, 1.3.99.11 | - | -
MNXR62045_i | 5 H(+) + NADH(2-) + L-glutamine residue ⇌ 4 H(+) + an ubiquinol + NAD(+) | intracellular | 1.6.5.3 | MetaCyc_GC56_317_MONOMER or MetaCyc_GC56_185_MONOMER or MetaCyc_GC56_186_MONOMER or MetaCyc_GC56_187_MONOMER | -
MNXR64189_i | succinate(2-) + L-glutamine residue ⇌ an ubiquinol + fumarate(2-) | intracellular | 1.3.5.1 | MetaCyc_GC56_155_MONOMER or MetaCyc_GC56_154_MONOMER | -
MNXR62587_i | 5 H(+) + 2 H2O + 2 L-glutamine residue ⇌ 5 H(+) + 2 an ubiquinol + dioxygen | intracellular | 1.10.3.10, 1.10.3.11 | MetaCyc_GC56_1482_MONOMER | -
MNXR55548_i: Dihydrolipoamide:NAD+ oxidoreductase | H(+) + NADH(2-) + lipoamide ⇌ (R)-dihydrolipoamide + NAD(+) | intracellular | 1.8.1.4 | MetaCyc_GC56_1061_MONOMER | -
MNXR62429_i | H(+) + NADH(2-) + acetoacetyl-CoA ⇌ (S)-3-hydroxybutanoyl-CoA(4-) + NAD(+) | intracellular | 1.1.1.35 | - | -
MNXR61936_i | 2 H(+) + NADH(2-) + sirohydrochlorin ⇌ H(+) + precorrin-2(7-) + NAD(+) | intracellular | 1.3.1.76 | MetaCyc_GC56_510_MONOMER | -
MNXR6043_i | S-adenosyl-L-homocysteine + precorrin-2(7-) ⇌ S-adenosyl-L-methionine + precorrin-1(8-) | intracellular | 2.1.1.107 | MetaCyc_GC56_835_MONOMER | -
MNXR5475_i: S-adenosyl-L-methionine:uroporphyrinogen-III C-methyltransferase | H(+) + S-adenosyl-L-homocysteine + precorrin-1(8-) ⇌ S-adenosyl-L-methionine + uroporphyrinogen III(8-) | intracellular | 2.1.1.107 | MetaCyc_GC56_510_MONOMER or MetaCyc_GC56_835_MONOMER | -
MNXR37393_i | H(+) + S-adenosyl-L-homocysteine + 2-[3-carboxy-3-(methylammonio)propyl]-L-histidine in eEF-2 ⇌ S-adenosyl-L-methionine + 2-(3-carboxy-3-aminopropyl)-L-histidine in eEF-2 | intracellular | 2.1.1.98 | MetaCyc_GC56_128_MONOMER | -
MNXR49457_i | H(+) + 5'-S-methyl-5'-thioadenosine + 2-(3-carboxy-3-aminopropyl)-L-histidine in eEF-2 ⇌ S-adenosyl-L-methionine + an L-histidine in eEF-2 | intracellular | - | - | -
MNXR21426_i | H(+) + S-adenosyl-L-homocysteine + 2-[3-carboxy-3-(dimethylammonio)propyl]-L-histidine in eEF-2 ⇌ S-adenosyl-L-methionine + 2-[3-carboxy-3-(methylammonio)propyl]-L-histidine in eEF-2 | intracellular | 2.1.1.98 | MetaCyc_GC56_128_MONOMER | -
MNXR21425_i | H(+) + diphthine in eEF-2 + S-adenosyl-L-homocysteine ⇌ S-adenosyl-L-methionine + 2-[3-carboxy-3-(dimethylammonio)propyl]-L-histidine in eEF-2 | intracellular | 2.1.1.98 | MetaCyc_GC56_128_MONOMER | -
MNXR710_i | H(+) + S-adenosyl-L-homocysteine + menaquinol-8 ⇌ S-adenosyl-L-methionine + 2-demethylmenaquinol-8 | intracellular | 2.1.1.163 | MetaCyc_GC56_42_MONOMER | -
MNXR62590_i | H(+) + N2-dimethylguanine10 in tRNA + S-adenosyl-L-homocysteine ⇌ S-adenosyl-L-methionine + an N2-methylguanine10 in tRNA | intracellular | - | MetaCyc_GC56_460_MONOMER | -
MNXR57538_i | H(+) + S-adenosyl-L-homocysteine + an N2-methylguanine10 in tRNA ⇌ S-adenosyl-L-methionine + a guanine10 in tRNA | intracellular | 2.1.1.214 | - | -
MNXR57535_i | 2 H(+) + N2-dimethylguanine10 in tRNA + 2 S-adenosyl-L-homocysteine ⇌ 2 S-adenosyl-L-methionine + a guanine10 in tRNA | intracellular | 2.1.1.213 | MetaCyc_GC56_460_MONOMER | -
MNXR19361_i | H(+) + S-adenosyl-L-homocysteine + a protein L-β-isoaspartate α-methyl ester ⇌ S-adenosyl-L-methionine + a [protein]-L-β-isoaspartate | intracellular | 2.1.1.77 | MetaCyc_GC56_632_MONOMER | -
MNXR49698_i | S-adenosyl-L-homocysteine + a methylated methyl acceptor ⇌ S-adenosyl-L-methionine + a demethylated methyl acceptor | intracellular | 2.1.1.- | - | -
MNXR5286_i | H(+) + 2 S-adenosyl-L-homocysteine + precorrin-2(7-) ⇌ 2 S-adenosyl-L-methionine + uroporphyrinogen III(8-) | intracellular | 2.1.1.107 | MetaCyc_GC56_835_MONOMER | -
MNXR49917_i | S-adenosyl-L-methionine + a reduced flavodoxin + a [formate C acetyltransferase]-glycine ⇌ a [formate C acetyltransferase]-glycin -2-yl radical + a flavodoxin semiquinone + 5'-deoxyadenosine + L-methionine zwitterion | intracellular | 1.97.1.4 | MetaCyc_GC56_136_MONOMER or MetaCyc_GC56_327_MONOMER or MetaCyc_GC56_492_MONOMER or MetaCyc_GC56_630_MONOMER | -
MNXR61744_i | H2O + a protein with N-terminal methionine ⇌ L-methionine zwitterion + a peptide | intracellular | 3.4.11.18 | MetaCyc_GC56_885_MONOMER | -
MNXR61742_i | protein polypeptide chain ⇌ a peptide | intracellular | 3.4.11.15, 3.4.11.20, 3.4.11.21, 3.4.11.3, 3.4.11.6, 3.4.18.1, 3.4.21.-, 3.4.21.1, 3.4.21.10, 3.4.21.100, 3.4.21.102, 3.4.21.103, 3.4.21.106, 3.4.21.107, 3.4.21.108, 3.4.21.109, 3.4.21.112, 3.4.21.117, 3.4.21.118, 3.4.21.12, 3.4.21.19, 3.4.21.2, 3.4.21.20, 3.4.21.25, 3.4.21.26, 3.4.21.3, 3.4.21.34, 3.4.21.35, 3.4.21.36, 3.4.21.37, 3.4.21.39, 3.4.21.4, 3.4.21.48, 3.4.21.49, 3.4.21.50, 3.4.21.53, 3.4.21.57, 3.4.21.59, 3.4.21.61, 3.4.21.62, 3.4.21.63, 3.4.21.64, 3.4.21.65, 3.4.21.66, 3.4.21.67, 3.4.21.70, 3.4.21.71, 3.4.21.76, 3.4.21.78, 3.4.21.79, 3.4.21.80, 3.4.21.81, 3.4.21.82, 3.4.21.90, 3.4.21.91, 3.4.21.92, 3.4.21.93, 3.4.21.94, 3.4.21.96, 3.4.21.97, 3.4.21.99, 3.4.22.1, 3.4.22.10, 3.4.22.15, 3.4.22.16, 3.4.22.2, 3.4.22.25, 3.4.22.27, 3.4.22.3, 3.4.22.30, 3.4.22.31, 3.4.22.32, 3.4.22.33, 3.4.22.34, 3.4.22.35, 3.4.22.37, 3.4.22.38, 3.4.22.39, 3.4.22.41, 3.4.22.42, 3.4.22.43, 3.4.22.44, 3.4.22.46, 3.4.22.47, 3.4.22.48, 3.4.22.50, 3.4.22.51, 3.4.22.52, 3.4.22.6, 3.4.22.67, 3.4.22.7, 3.4.22.8, 3.4.23.1, 3.4.23.12, 3.4.23.16, 3.4.23.18, 3.4.23.19, 3.4.23.2, 3.4.23.20, 3.4.23.21, 3.4.23.22, 3.4.23.23, 3.4.23.24, 3.4.23.25, 3.4.23.26, 3.4.23.28, 3.4.23.29, 3.4.23.3, 3.4.23.30, 3.4.23.31, 3.4.23.32, 3.4.23.34, 3.4.23.40, 3.4.23.41, 3.4.23.42, 3.4.23.44, 3.4.23.47, 3.4.23.49, 3.4.23.5, 3.4.24.1, 3.4.24.11, 3.4.24.12, 3.4.24.15, 3.4.24.17, 3.4.24.18, 3.4.24.20, 3.4.24.21, 3.4.24.22, 3.4.24.23, 3.4.24.24, 3.4.24.25, 3.4.24.26, 3.4.24.27, 3.4.24.28, 3.4.24.29, 3.4.24.30, 3.4.24.31, 3.4.24.33, 3.4.24.34, 3.4.24.35, 3.4.24.36, 3.4.24.37, 3.4.24.38, 3.4.24.39, 3.4.24.40, 3.4.24.41, 3.4.24.42, 3.4.24.43, 3.4.24.44, 3.4.24.45, 3.4.24.46, 3.4.24.47, 3.4.24.48, 3.4.24.49, 3.4.24.50, 3.4.24.51, 3.4.24.52, 3.4.24.53, 3.4.24.54, 3.4.24.6, 3.4.24.60, 3.4.24.61, 3.4.24.62, 3.4.24.63, 3.4.24.65, 3.4.24.66, 3.4.24.67, 3.4.24.69, 3.4.24.72, 3.4.24.73, 3.4.24.74, 3.4.24.78, 3.4.24.81, 3.4.24.83, 3.4.24.85, 3.4.25.1, 5.3.4.1 | MetaCyc_GC56_996_MONOMER or MetaCyc_GC56_568_MONOMER or MetaCyc_GC56_1564_MONOMER or MetaCyc_GC56_1567_MONOMER or MetaCyc_GC56_90_MONOMER or MetaCyc_GC56_368_MONOMER | -